A KEGG organism pathway
Organism: Salmonella enterica subsp. enterica serovar Newport SL254 (Prokaryotes > Bacteria > Enterobacteria > Salmonella)
The steps and any description are KEGG's general ones. This genome's genes are matched to them by orthology.

[Reaction sequence 1]
1) 5-Phospho-alpha-D-ribose 1-diphosphate <=> 1-(5-Phospho-D-ribosyl)-ATP. 1-(5-Phospho-D-ribosyl)-ATP + Diphosphate <=> ATP + 5-Phospho-alpha-D-ribose 1-diphosphate (R01071, EC 2.4.2.17). Catalysed by ATP phosphoribosyltransferase: hisG (SNSL254_A2250).
2) 1-(5-Phospho-D-ribosyl)-ATP => Phosphoribosyl-AMP. 1-(5-Phospho-D-ribosyl)-ATP + H2O <=> Phosphoribosyl-AMP + Diphosphate (R04035, EC 3.6.1.31). Catalysed by phosphoribosyl-AMP cyclohydrolase / phosphoribosyl-ATP pyrophosphohydrolase: SNSL254_A2257.
3) Phosphoribosyl-AMP => 5-(5-Phospho-D-ribosylaminoformimino)-1-(5-phosphoribosyl)-imidazole-4-carboxamide. Phosphoribosyl-AMP + H2O <=> 5-(5-Phospho-D-ribosylaminoformimino)-1-(5-phosphoribosyl)-imidazole-4-carboxamide (R04037, EC 3.5.4.19). Catalysed by phosphoribosyl-AMP cyclohydrolase / phosphoribosyl-ATP pyrophosphohydrolase: SNSL254_A2257.
4) 5-(5-Phospho-D-ribosylaminoformimino)-1-(5-phosphoribosyl)-imidazole-4-carboxamide <=> N-(5'-Phospho-D-1'-ribulosylformimino)-5-amino-1-(5''-phospho-D-ribosyl)-4-imidazolecarboxamide (R04640, EC 5.3.1.16). Catalysed by phosphoribosylformimino-5-aminoimidazole carboxamide ribotide isomerase: hisA (SNSL254_A2255).
5) N-(5'-Phospho-D-1'-ribulosylformimino)-5-amino-1-(5''-phospho-D-ribosyl)-4-imidazolecarboxamide => D-erythro-1-(Imidazol-4-yl)glycerol 3-phosphate. N-(5'-Phospho-D-1'-ribulosylformimino)-5-amino-1-(5''-phospho-D-ribosyl)-4-imidazolecarboxamide + L-Glutamine <=> D-erythro-1-(Imidazol-4-yl)glycerol 3-phosphate + 1-(5'-Phosphoribosyl)-5-amino-4-imidazolecarboxamide + L-Glutamate (R04558, EC 4.3.2.10). Catalysed by imidazole glycerol-phosphate synthase subunit HisF: hisF (SNSL254_A2256); imidazole glycerol-phosphate synthase subunit HisH: hisH (SNSL254_A2254).
6) D-erythro-1-(Imidazol-4-yl)glycerol 3-phosphate => 3-(Imidazol-4-yl)-2-oxopropyl phosphate. D-erythro-1-(Imidazol-4-yl)glycerol 3-phosphate <=> 3-(Imidazol-4-yl)-2-oxopropyl phosphate + H2O (R03457, EC 4.2.1.19). Catalysed by imidazoleglycerol-phosphate dehydratase / histidinol-phosphatase: hisB (SNSL254_A2253).
7) 3-(Imidazol-4-yl)-2-oxopropyl phosphate <=> L-Histidinol phosphate. L-Histidinol phosphate + 2-Oxoglutarate <=> 3-(Imidazol-4-yl)-2-oxopropyl phosphate + L-Glutamate (R03243, EC 2.6.1.9). Catalysed by histidinol-phosphate aminotransferase: hisC (SNSL254_A2252).
8) L-Histidinol phosphate => L-Histidinol. L-Histidinol phosphate + H2O <=> L-Histidinol + Orthophosphate (R03013, EC 3.1.3.15). Catalysed by imidazoleglycerol-phosphate dehydratase / histidinol-phosphatase: hisB.
9) L-Histidinol => L-Histidinal. L-Histidinol + NAD+ <=> L-Histidinal + NADH + H+ (R03012, EC 1.1.1.23). Catalysed by histidinol dehydrogenase: hisD (SNSL254_A2251).
10) L-Histidinal => L-Histidine. L-Histidinal + H2O + NAD+ <=> L-Histidine + NADH + H+ (R01163, EC 1.1.1.23). Catalysed by histidinol dehydrogenase: hisD.

[Reaction sequence 2 (genes listed for only part of it)]
1) L-Histidine => Urocanate. L-Histidine <=> Urocanate + Ammonia (R01168, EC 4.3.1.3). Catalysed by histidine ammonia-lyase: hutH (SNSL254_A0855).
2) Urocanate => 4-Imidazolone-5-propanoate. 4-Imidazolone-5-propanoate <=> Urocanate + H2O (R02914, EC 4.2.1.49). Catalysed by urocanate hydratase: hutU (SNSL254_A0854).
3) 4-Imidazolone-5-propanoate => N-Formimino-L-glutamate. 4-Imidazolone-5-propanoate + H2O <=> N-Formimino-L-glutamate (R02288, EC 3.5.2.7). Catalysed by imidazolonepropionase: hutI (SNSL254_A0851).
4) N-Formimino-L-glutamate => N-Formyl-L-glutamate. Reaction R02286. No gene is listed for this step.
5) N-Formyl-L-glutamate => L-Glutamate. Reaction R00525. No gene is listed for this step.
  Alternative to steps 4-5: N-Formimino-L-glutamate => L-Glutamate. N-Formimino-L-glutamate + H2O <=> L-Glutamate + Formamide (R02285, EC 3.5.3.8). Catalysed by formiminoglutamase: hutG (SNSL254_A0852).

The pathway described above: Histidine metabolism - Salmonella enterica subsp. enterica serovar Newport SL254
KEGG pathway see00340
Class: Metabolism > Amino acid metabolism

[Modules complete in this genome]
  Histidine biosynthesis, PRPP => histidine (M00026)
  Histidine degradation, histidine => N-formiminoglutamate => glutamate (M00045)
